# Biosynthesis of secondary metabolites - Bacillus inaquosorum (part 3 of 3)
KEGG pathway biq01110
Organism: Bacillus inaquosorum (Prokaryotes > Bacteria > Bacilli > Bacillus)
The steps and any description are KEGG's general ones. This genome's genes are matched to them by orthology.

## Further reactions
1,2-Diacyl-sn-glycerol <=> Phosphatidate. ATP + 1,2-Diacyl-sn-glycerol <=> ADP + Phosphatidate (R02240, EC 2.7.1.107). Catalysed by diacylglycerol kinase (ATP): AN935_03530.
ADP <=> ATP. ATP + NDP <=> ADP + Nucleoside triphosphate (R00331, EC 2.7.4.6). Catalysed by nucleoside-diphosphate kinase: AN935_11070.
L-Ornithine <=> L-Glutamate 5-semialdehyde. L-Ornithine + 2-Oxoglutarate <=> L-Glutamate 5-semialdehyde + L-Glutamate (R00667, EC 2.6.1.13). Catalysed by ornithine--oxo-acid transaminase: rocD (AN935_20505).
L-Glutamate 5-semialdehyde <=> L-Glutamyl 5-phosphate. L-Glutamate 5-semialdehyde + Orthophosphate + NADP+ <=> L-Glutamyl 5-phosphate + NADPH + H+ (R03313, EC 1.2.1.41). Catalysed by glutamate-5-semialdehyde dehydrogenase: proA (AN935_06830).
N-Acetyl-L-glutamate 5-semialdehyde <=> N-Acetyl-L-glutamate 5-phosphate. N-Acetyl-L-glutamate 5-semialdehyde + Orthophosphate + NADP+ <=> N-Acetyl-L-glutamate 5-phosphate + NADPH + H+ (R03443, EC 1.2.1.38). Catalysed by N-acetyl-gamma-glutamyl-phosphate reductase: AN935_05810.
S-Adenosylmethioninamine + Putrescine <=> Spermidine. S-Adenosylmethioninamine + Putrescine <=> 5'-Methylthioadenosine + Spermidine (R01920, EC 2.5.1.16). Catalysed by spermidine synthase: AN935_18985.
sn-Glycerol 3-phosphate <=> Glycerone phosphate. sn-Glycerol 3-phosphate + NAD+ <=> Glycerone phosphate + NADH + H+ (R00842, EC 1.1.1.94). Catalysed by glycerol-3-phosphate dehydrogenase (NAD(P)+): gpsA (AN935_11120).
sn-Glycerol 3-phosphate <=> Glycerone phosphate. sn-Glycerol 3-phosphate + NADP+ <=> Glycerone phosphate + NADPH + H+ (R00844, EC 1.1.1.94). Catalysed by glycerol-3-phosphate dehydrogenase (NAD(P)+): gpsA.
sn-Glycerol 3-phosphate <=> Glycerone phosphate. sn-Glycerol 3-phosphate + FAD <=> Glycerone phosphate + FADH2 (R00848, EC 1.1.5.3). Catalysed by glycerol-3-phosphate dehydrogenase: AN935_04865.
sn-Glycerol 3-phosphate <=> 1-Acyl-sn-glycerol 3-phosphate. Acyl phosphate + sn-Glycerol 3-phosphate <=> 1-Acyl-sn-glycerol 3-phosphate + Orthophosphate (R12241, EC 2.3.1.275). Catalysed by acyl phosphate:glycerol-3-phosphate acyltransferase: AN935_09410.
D-Ribulose 5-phosphate <=> D-Xylulose 5-phosphate (R01529, EC 5.1.3.1). Catalysed by ribulose-phosphate 3-epimerase: AN935_08245.
2-Polyprenyl-6-methoxy-1,4-benzoquinone <=> 2-Polyprenyl-3-methyl-6-methoxy-1,4-benzoquinone. 2-Polyprenyl-6-methoxy-1,4-benzoquinone + S-Adenosyl-L-methionine <=> 2-Polyprenyl-3-methyl-6-methoxy-1,4-benzoquinone + S-Adenosyl-L-homocysteine (R08774). Catalysed by demethylmenaquinone methyltransferase / 2-methoxy-6-polyprenyl-1,4-benzoquinol methylase: AN935_11080.
D-Fructose 6-phosphate <=> D-Fructose 1,6-bisphosphate. ATP + D-Fructose 6-phosphate <=> ADP + D-Fructose 1,6-bisphosphate (R00756, EC 2.7.1.11). Catalysed by 6-phosphofructokinase 1: AN935_14605.
D-Fructose 1,6-bisphosphate <=> Glycerone phosphate + D-Glyceraldehyde 3-phosphate (R01068, EC 4.1.2.13). Catalysed by fructose-bisphosphate aldolase, class II: AN935_18790.
D-Glyceraldehyde 3-phosphate <=> Glycerone phosphate (R01015, EC 5.3.1.1). Catalysed by triosephosphate isomerase (TIM): tpiA (AN935_17065).
D-Glyceraldehyde 3-phosphate <=> 3-Phospho-D-glyceroyl phosphate. D-Glyceraldehyde 3-phosphate + Orthophosphate + NAD+ <=> 3-Phospho-D-glyceroyl phosphate + NADH + H+ (R01061, EC 1.2.1.12, 1.2.1.59). Catalysed by glyceraldehyde 3-phosphate dehydrogenase (phosphorylating): AN935_17080; glyceraldehyde-3-phosphate dehydrogenase (NAD(P)+) (phosphorylating): AN935_14515.
D-Glyceraldehyde 3-phosphate <=> 3-Phospho-D-glyceroyl phosphate. D-Glyceraldehyde 3-phosphate + Orthophosphate + NADP+ <=> 3-Phospho-D-glyceroyl phosphate + NADPH + H+ (R01063, EC 1.2.1.59). Catalysed by glyceraldehyde-3-phosphate dehydrogenase (NAD(P)+) (phosphorylating): AN935_14515.
D-Glyceraldehyde 3-phosphate + D-Fructose 6-phosphate <=> D-Erythrose 4-phosphate + D-Xylulose 5-phosphate. D-Fructose 6-phosphate + D-Glyceraldehyde 3-phosphate <=> D-Erythrose 4-phosphate + D-Xylulose 5-phosphate (R01067, EC 2.2.1.1). Catalysed by transketolase: AN935_09315.
D-Glyceraldehyde 3-phosphate + Sedoheptulose 7-phosphate <=> D-Xylulose 5-phosphate + D-Ribose 5-phosphate. Sedoheptulose 7-phosphate + D-Glyceraldehyde 3-phosphate <=> D-Ribose 5-phosphate + D-Xylulose 5-phosphate (R01641, EC 2.2.1.1). Catalysed by transketolase: AN935_09315.
D-Ribose 5-phosphate <=> 5-Phospho-alpha-D-ribose 1-diphosphate. ATP + D-Ribose 5-phosphate <=> AMP + 5-Phospho-alpha-D-ribose 1-diphosphate (R01049, EC 2.7.6.1). Catalysed by ribose-phosphate pyrophosphokinase: AN935_00245.
D-Ribose 5-phosphate <=> D-Ribulose 5-phosphate (R01056, EC 5.3.1.6). Catalysed by ribose 5-phosphate isomerase B: AN935_18685.
D-Glyceraldehyde 3-phosphate + Sedoheptulose 7-phosphate <=> D-Erythrose 4-phosphate + D-Fructose 6-phosphate. Sedoheptulose 7-phosphate + D-Glyceraldehyde 3-phosphate <=> D-Erythrose 4-phosphate + D-Fructose 6-phosphate (R08575, EC 2.2.1.2). Catalysed by transaldolase: AN935_18785.
D-Fructose 6-phosphate <=> D-Fructose 1,6-bisphosphate. D-Fructose 1,6-bisphosphate + H2O <=> D-Fructose 6-phosphate + Orthophosphate (R00762, EC 3.1.3.11). Catalysed by fructose-1,6-bisphosphatase II: glpX (AN935_18775); fructose-1,6-bisphosphatase III: AN935_20430.
2-Oxoadipate <=> Glutaryl-CoA. 2-Oxoadipate + CoA + NAD+ <=> Glutaryl-CoA + CO2 + NADH + H+ (R01933, EC 1.2.1.-). Catalysed by dihydrolipoyl dehydrogenase: acoL, AN935_07625, AN935_11880; 2-oxoglutarate dehydrogenase E2 component (dihydrolipoamide succinyltransferase): AN935_10260.
Deacetylcephalosporin C <=> Cephalosporin C. Cephalosporin C + H2O <=> Deacetylcephalosporin C + Acetate (R03062, EC 3.1.1.41). Catalysed by cephalosporin-C deacetylase: AN935_01635.
Indole <=> L-Tryptophan. L-Serine + Indole <=> L-Tryptophan + H2O (R00674, EC 4.2.1.20). Catalysed by tryptophan synthase alpha chain: AN935_11020; tryptophan synthase beta chain: AN935_11025.
S-Adenosyl-L-methionine <=> S-Adenosylmethioninamine. S-Adenosyl-L-methionine + H+ <=> S-Adenosylmethioninamine + CO2 (R00178, EC 4.1.1.50). Catalysed by S-adenosylmethionine decarboxylase: AN935_14510.
2,3,4,5-Tetrahydrodipicolinate <=> N-Acetyl-L-2-amino-6-oxopimelate. 2,3,4,5-Tetrahydrodipicolinate + Acetyl-CoA + H2O <=> N-Acetyl-L-2-amino-6-oxopimelate + CoA (R04364, EC 2.3.1.89). Catalysed by tetrahydrodipicolinate N-acetyltransferase: AN935_07405.
L-Arginine <=> Urea + L-Ornithine. L-Arginine + H2O <=> L-Ornithine + Urea (R00551, EC 3.5.3.1). Catalysed by arginase: AN935_20495.
L-Arginine <=> Agmatine. L-Arginine <=> Agmatine + CO2 (R00566, EC 4.1.1.19). Catalysed by arginine decarboxylase: AN935_07635.
Agmatine <=> Putrescine. Agmatine + H2O <=> Putrescine + Urea (R01157, EC 3.5.3.11). Catalysed by agmatinase: AN935_18980.
Propanoyl-CoA <=> (S)-Methylmalonyl-CoA. ATP + Propanoyl-CoA + HCO3- <=> ADP + Orthophosphate + (S)-Methylmalonyl-CoA (R01859, EC 6.4.1.3). Catalysed by propionyl-CoA carboxylase beta subunit: AN935_11805.
Prephenate <=> 3-(4-Hydroxyphenyl)pyruvate. Prephenate + NAD+ <=> 3-(4-Hydroxyphenyl)pyruvate + CO2 + NADH + H+ (R01728, EC 1.3.1.12). Catalysed by prephenate dehydrogenase: AN935_11010.
Isocitrate <=> Oxalosuccinate. Isocitrate + NADP+ <=> Oxalosuccinate + NADPH + H+ (R01899, EC 1.1.1.42). Catalysed by isocitrate dehydrogenase: AN935_14575.
Oxalosuccinate <=> 2-Oxoglutarate. Oxalosuccinate <=> 2-Oxoglutarate + CO2 (R00268, EC 1.1.1.42). Catalysed by isocitrate dehydrogenase: AN935_14575.
(S)-Malate <=> Fumarate. (S)-Malate <=> Fumarate + H2O (R01082, EC 4.2.1.2). Catalysed by fumarate hydratase, class II: AN935_02695, AN935_16605.
D-Glucose 1-phosphate <=> alpha-D-Glucose 6-phosphate (R00959, EC 5.4.2.2). Catalysed by phosphoglucomutase: AN935_04870.
alpha-D-Glucose 6-phosphate <=> beta-D-Glucose 6-phosphate (R02739, EC 5.3.1.9). Catalysed by glucose-6-phosphate isomerase: AN935_15730.
beta-D-Glucose 6-phosphate <=> D-Glucono-1,5-lactone 6-phosphate. beta-D-Glucose 6-phosphate + NADP+ <=> D-Glucono-1,5-lactone 6-phosphate + NADPH + H+ (R02736, EC 1.1.1.363, 1.1.1.49). Catalysed by glucose-6-phosphate 1-dehydrogenase: AN935_11770.
D-Glucono-1,5-lactone 6-phosphate <=> 6-Phospho-D-gluconate. D-Glucono-1,5-lactone 6-phosphate + H2O <=> 6-Phospho-D-gluconate (R02035, EC 3.1.1.31). Catalysed by 6-phosphogluconolactonase: AN935_06770.
6-Phospho-D-gluconate <=> D-Ribulose 5-phosphate. 6-Phospho-D-gluconate + NADP+ <=> D-Ribulose 5-phosphate + CO2 + NADPH + H+ (R01528, EC 1.1.1.44). Catalysed by 6-phosphogluconate dehydrogenase: AN935_11775, AN935_12750, AN935_20395.
6-Phospho-D-gluconate <=> D-Ribulose 5-phosphate. 6-Phospho-D-gluconate + NAD+ <=> D-Ribulose 5-phosphate + CO2 + NADH + H+ (R10221, EC 1.1.1.343). Catalysed by 6-phosphogluconate dehydrogenase: AN935_11775, AN935_12750, AN935_20395.
beta-D-Glucose 6-phosphate <=> D-Glucono-1,5-lactone 6-phosphate. beta-D-Glucose 6-phosphate + NAD+ <=> D-Glucono-1,5-lactone 6-phosphate + NADH + H+ (R10907, EC 1.1.1.363). Catalysed by glucose-6-phosphate 1-dehydrogenase: AN935_11770.
alpha-D-Glucose 6-phosphate <=> beta-D-Fructose 6-phosphate (R02740, EC 5.3.1.9). Catalysed by glucose-6-phosphate isomerase: AN935_15730.
alpha-D-Glucose 6-phosphate <=> D-Fructose 6-phosphate (R13199, EC 5.3.1.9). Catalysed by glucose-6-phosphate isomerase: AN935_15730.
D-Glucose 1-phosphate <=> D-Glucose 6-phosphate (R08639, EC 5.4.2.2). Catalysed by phosphoglucomutase: AN935_04870.
D-Glucose 6-phosphate <=> D-Glucose. ATP + D-Glucose <=> ADP + D-Glucose 6-phosphate (R00299, EC 2.7.1.2). Catalysed by glucokinase: AN935_12305.
D-Gluconic acid <=> 6-Phospho-D-gluconate. ATP + D-Gluconic acid <=> ADP + 6-Phospho-D-gluconate (R01737, EC 2.7.1.12). Catalysed by gluconokinase: AN935_20385.
D-Glucose 6-phosphate <=> D-Fructose 6-phosphate (R00771, EC 5.3.1.9). Catalysed by glucose-6-phosphate isomerase: AN935_15730.
1D-myo-Inositol 3-phosphate <=> myo-Inositol. 1D-myo-Inositol 3-phosphate + H2O <=> myo-Inositol + Orthophosphate (R01187, EC 3.1.3.25). Catalysed by myo-inositol-1(or 4)-monophosphatase: AN935_00815, AN935_07655.
myo-Inositol <=> 2,4,6/3,5-Pentahydroxycyclohexanone. myo-Inositol + NAD+ <=> 2,4,6/3,5-Pentahydroxycyclohexanone + NADH + H+ (R01183, EC 1.1.1.18). Catalysed by myo-inositol 2-dehydrogenase / D-chiro-inositol 1-dehydrogenase: AN935_02870, AN935_13590, AN935_20195.
Starch <=> D-Glucose 1-phosphate. Starch + Orthophosphate <=> Amylose + D-Glucose 1-phosphate (R02111, EC 2.4.1.1). Catalysed by glycogen phosphorylase: AN935_15455; pullulanase: AN935_14990.
Starch <=> Maltose + Dextrin. Starch <=> Dextrin + Maltose (R02112, EC 3.2.1.1, 3.2.1.133). Catalysed by alpha-amylase: AN935_01565; cyclomaltodextrinase / maltogenic alpha-amylase / neopullulanase: AN935_17415.
Maltodextrin <=> Maltose. Maltodextrin + H2O <=> Maltose (R11262, EC 3.2.1.1, 3.2.1.133). Catalysed by alpha-amylase: AN935_01565; cyclomaltodextrinase / maltogenic alpha-amylase / neopullulanase: AN935_17415.
L-Homoserine <=> O-Succinyl-L-homoserine. Succinyl-CoA + L-Homoserine <=> CoA + O-Succinyl-L-homoserine (R01777, EC 2.3.1.46). Catalysed by homoserine O-succinyltransferase/O-acetyltransferase: AN935_10650.
O-Succinyl-L-homoserine <=> Succinate + L-Cystathionine. O-Succinyl-L-homoserine + L-Cysteine <=> L-Cystathionine + Succinate (R03260, EC 2.5.1.48). Catalysed by cystathionine gamma-synthase: AN935_06170.
Succinate <=> Succinyl-CoA. ATP + Succinate + CoA <=> ADP + Orthophosphate + Succinyl-CoA (R00405, EC 6.2.1.5). Catalysed by succinyl-CoA synthetase alpha subunit: AN935_08400; succinyl-CoA synthetase beta subunit: sucC (AN935_08395).
Succinate <=> Fumarate. Quinone + Succinate <=> Hydroquinone + Fumarate (R02164, EC 1.3.5.1). Catalysed by succinate dehydrogenase flavoprotein subunit: sdhA (AN935_14210); succinate dehydrogenase iron-sulfur subunit: sdhB (AN935_14205); succinate dehydrogenase cytochrome b subunit: AN935_14215.
L-Threonine <=> 2-Oxobutanoate. L-Threonine <=> 2-Oxobutanoate + Ammonia (R00996, EC 4.3.1.19). Catalysed by threonine dehydratase: AN935_10580.
Penicillin <=> 6-Aminopenicillanate. Penicillin + H2O <=> Carboxylate + 6-Aminopenicillanate (R02170, EC 3.5.1.11). Catalysed by penicillin V amidase: AN935_20115.
Penicillin <=> Penicilloic acid. Penicillin + H2O <=> Penicilloic acid (R06363, EC 3.5.2.6). Catalysed by beta-lactamase class A: AN935_09850.
Fe-coproporphyrin III <=> Coproporphyrin III. Fe-coproporphyrin III + 2 H+ <=> Coproporphyrin III + Fe2+ (R11329, EC 4.99.1.9). Catalysed by protoporphyrin/coproporphyrin ferrochelatase: AN935_05285.
Aminofructose 6-phosphate <=> Iminoerythrose 4-phosphate. Aminofructose 6-phosphate + D-Ribose 5-phosphate <=> Iminoerythrose 4-phosphate + Sedoheptulose 7-phosphate (R06590, EC 2.2.1.1). Catalysed by transketolase: AN935_09315.
AMP <=> ADP. ATP + AMP <=> 2 ADP (R00127, EC 2.7.4.3). Catalysed by adenylate kinase: AN935_00695.
IMP <=> 1-(5'-Phosphoribosyl)-5-formamido-4-imidazolecarboxamide. IMP + H2O <=> 1-(5'-Phosphoribosyl)-5-formamido-4-imidazolecarboxamide (R01127, EC 3.5.4.10). Catalysed by phosphoribosylaminoimidazolecarboxamide formyltransferase / IMP cyclohydrolase: purH (AN935_03345).
IMP <=> Xanthosine 5'-phosphate. IMP + NAD+ + H2O <=> Xanthosine 5'-phosphate + NADH + H+ (R01130, EC 1.1.1.205). Catalysed by IMP dehydrogenase: AN935_00015.
Xanthosine 5'-phosphate <=> Xanthine. Xanthosine 5'-phosphate + Diphosphate <=> Xanthine + 5-Phospho-alpha-D-ribose 1-diphosphate (R02142, EC 2.4.2.22, 2.4.2.8). Catalysed by hypoxanthine phosphoribosyltransferase: AN935_00340; xanthine phosphoribosyltransferase: AN935_10735.
Xanthosine 5'-phosphate <=> Xanthosine. Xanthosine 5'-phosphate + H2O <=> Xanthosine + Orthophosphate (R02719, EC 3.1.3.5). Catalysed by 5'-nucleotidase: AN935_16240; 2',3'-cyclic-nucleotide 2'-phosphodiesterase / 3'-nucleotidase / 5'-nucleotidase: cpdB (AN935_04065).
Xanthosine <=> Xanthine. Xanthosine + Orthophosphate <=> Xanthine + alpha-D-Ribose 1-phosphate (R02297, EC 2.4.2.1). Catalysed by purine-nucleoside phosphorylase: AN935_11575; purine-nucleoside phosphorylase: AN935_10405.
L-Asparagine <=> L-Aspartate. L-Asparagine + H2O <=> L-Aspartate + Ammonia (R00485, EC 3.5.1.1). Catalysed by L-asparaginase: AN935_01385, AN935_11625.
Sulfate <=> Adenylyl sulfate. ATP + Sulfate <=> Diphosphate + Adenylyl sulfate (R00529, EC 2.7.7.4). Catalysed by sulfate adenylyltransferase: sat (AN935_05660), sat (AN935_08145).
L-Asparagine <=> L-Aspartate. ATP + L-Aspartate + L-Glutamine + H2O <=> AMP + Diphosphate + L-Asparagine + L-Glutamate (R00578, EC 6.3.5.4). Catalysed by asparagine synthase (glutamine-hydrolysing): AN935_05600, AN935_15295.
N-Acetylornithine <=> L-Ornithine. N-Acetylornithine + H2O <=> Acetate + L-Ornithine (R00669, EC 3.5.1.16). Catalysed by acetylornithine deacetylase: AN935_10465.
(S)-Lactate <=> Pyruvate. (S)-Lactate + NAD+ <=> Pyruvate + NADH + H+ (R00703, EC 1.1.1.27). Catalysed by L-lactate dehydrogenase: AN935_01570.
Ethanol <=> Acetaldehyde. Ethanol + NADP+ <=> Acetaldehyde + NADPH + H+ (R00746, EC 1.1.1.2). Catalysed by alcohol dehydrogenase (NADP+): AN935_13185.
Ethanol <=> Acetaldehyde. Ethanol + NAD+ <=> Acetaldehyde + NADH + H+ (R00754, EC 1.1.1.1). Catalysed by S-(hydroxymethyl)glutathione dehydrogenase / alcohol dehydrogenase: AN935_13140.
5-Phosphoribosylamine <=> 5-Phospho-alpha-D-ribose 1-diphosphate. 5-Phosphoribosylamine + Diphosphate + L-Glutamate <=> L-Glutamine + 5-Phospho-alpha-D-ribose 1-diphosphate + H2O (R01072, EC 2.4.2.14). Catalysed by amidophosphoribosyltransferase: AN935_03330.
L-Leucine <=> 4-Methyl-2-oxopentanoate. L-Leucine + H2O + NAD+ <=> 4-Methyl-2-oxopentanoate + Ammonia + NADH + H+ (R01088, EC 1.4.1.9). Catalysed by leucine dehydrogenase: AN935_11890.
L-Leucine <=> 4-Methyl-2-oxopentanoate. L-Leucine + 2-Oxoglutarate <=> 4-Methyl-2-oxopentanoate + L-Glutamate (R01090, EC 2.6.1.42). Catalysed by branched-chain amino acid aminotransferase: AN935_01220, AN935_19525.
Butanoyl-CoA <=> Crotonoyl-CoA. Butanoyl-CoA + FAD <=> FADH2 + Crotonoyl-CoA (R01175, EC 1.3.8.1). Catalysed by butyryl-CoA dehydrogenase: AN935_18815.
alpha-D-Glucose <=> beta-D-Glucose (R01602, EC 5.1.3.3). Catalysed by aldose 1-epimerase: AN935_09575.
beta-D-Glucose <=> beta-D-Glucose 6-phosphate. ATP + beta-D-Glucose <=> ADP + beta-D-Glucose 6-phosphate (R01600, EC 2.7.1.2). Catalysed by glucokinase: AN935_12305.
Apo-[acyl-carrier protein] <=> Acyl-carrier protein. CoA + Apo-[acyl-carrier protein] <=> Adenosine 3',5'-bisphosphate + Acyl-carrier protein (R01625, EC 2.7.8.7). Catalysed by holo-[acyl-carrier protein] synthase: AN935_02405.
alpha-D-Glucose <=> alpha-D-Glucose 6-phosphate. ATP + alpha-D-Glucose <=> ADP + alpha-D-Glucose 6-phosphate (R01786, EC 2.7.1.2). Catalysed by glucokinase: AN935_12305.
N-Acetylornithine <=> N-Acetyl-L-glutamate 5-semialdehyde. N-Acetylornithine + 2-Oxoglutarate <=> N-Acetyl-L-glutamate 5-semialdehyde + L-Glutamate (R02283, EC 2.6.1.11). Catalysed by acetylornithine/N-succinyldiaminopimelate aminotransferase: argD (AN935_05825).
N6-Acetyl-LL-2,6-diaminoheptanedioate <=> LL-2,6-Diaminoheptanedioate. N6-Acetyl-LL-2,6-diaminoheptanedioate + H2O <=> Acetate + LL-2,6-Diaminoheptanedioate (R02733, EC 3.5.1.47). Catalysed by N-acetyldiaminopimelate deacetylase: AN935_07410.
(R,R)-Butane-2,3-diol <=> (R)-Acetoin. (R,R)-Butane-2,3-diol + NAD+ <=> (R)-Acetoin + NADH + H+ (R02946, EC 1.1.1.4). Catalysed by (R,R)-butanediol dehydrogenase / meso-butanediol dehydrogenase / diacetyl reductase: AN935_00820, AN935_03185.
(S)-3-Hydroxybutanoyl-CoA <=> Crotonoyl-CoA. (S)-3-Hydroxybutanoyl-CoA <=> Crotonoyl-CoA + H2O (R03026, EC 4.2.1.150). Catalysed by short-chain-enoyl-CoA hydratase: AN935_09505.
(S)-2-Methylbutanoyl-CoA <=> 2-Methylbut-2-enoyl-CoA. (S)-2-Methylbutanoyl-CoA + Acceptor <=> 2-Methylbut-2-enoyl-CoA + Reduced acceptor (R03172, EC 1.3.8.1). Catalysed by butyryl-CoA dehydrogenase: AN935_18815.
Links (S)-2-Methylbutanoyl-CoA and CoA. (S)-2-Methylbutanoyl-CoA + Enzyme N6-(dihydrolipoyl)lysine <=> CoA + [Dihydrolipoyllysine-residue (2-methylpropanoyl)transferase] S-(2-methylbutanoyl)dihydrolipoyllysine (R03174, EC 2.3.1.168). Catalysed by 2-oxoisovalerate dehydrogenase E2 component (dihydrolipoyl transacylase): AN935_11865.
5-Phosphoribosylamine <=> 5'-Phosphoribosylglycinamide. ATP + 5-Phosphoribosylamine + Glycine <=> ADP + Orthophosphate + 5'-Phosphoribosylglycinamide (R04144, EC 6.3.4.13). Catalysed by phosphoribosylamine---glycine ligase: AN935_03350.
5'-Phosphoribosylglycinamide <=> 5'-Phosphoribosyl-N-formylglycinamide. 10-Formyltetrahydrofolate + 5'-Phosphoribosylglycinamide <=> Tetrahydrofolate + 5'-Phosphoribosyl-N-formylglycinamide (R04325, EC 2.1.2.2). Catalysed by phosphoribosylglycinamide formyltransferase 1: AN935_03340.
5'-Phosphoribosyl-N-formylglycinamide <=> 2-(Formamido)-N1-(5'-phosphoribosyl)acetamidine. ATP + 5'-Phosphoribosyl-N-formylglycinamide + L-Glutamine + H2O <=> ADP + Orthophosphate + 2-(Formamido)-N1-(5'-phosphoribosyl)acetamidine + L-Glutamate (R04463, EC 6.3.5.3). Catalysed by phosphoribosylformylglycinamidine synthase subunit PurS: AN935_03315; phosphoribosylformylglycinamidine synthase subunit PurQ / glutaminase: AN935_03320; phosphoribosylformylglycinamidine synthase subunit PurL: AN935_03325.
2-(Formamido)-N1-(5'-phosphoribosyl)acetamidine <=> Aminoimidazole ribotide. ATP + 2-(Formamido)-N1-(5'-phosphoribosyl)acetamidine <=> ADP + Orthophosphate + Aminoimidazole ribotide (R04208, EC 6.3.3.1). Catalysed by phosphoribosylformylglycinamidine cyclo-ligase: AN935_03335.
Aminoimidazole ribotide <=> 5-Carboxyamino-1-(5-phospho-D-ribosyl)imidazole. ATP + Aminoimidazole ribotide + HCO3- <=> ADP + Orthophosphate + 5-Carboxyamino-1-(5-phospho-D-ribosyl)imidazole (R07404, EC 6.3.4.18). Catalysed by 5-(carboxyamino)imidazole ribonucleotide synthase: AN935_03300.
5-Carboxyamino-1-(5-phospho-D-ribosyl)imidazole <=> 1-(5-Phospho-D-ribosyl)-5-amino-4-imidazolecarboxylate (R07405, EC 5.4.99.18). Catalysed by 5-(carboxyamino)imidazole ribonucleotide mutase: AN935_03295.
1-(5-Phospho-D-ribosyl)-5-amino-4-imidazolecarboxylate <=> 1-(5'-Phosphoribosyl)-5-amino-4-(N-succinocarboxamide)-imidazole. ATP + 1-(5-Phospho-D-ribosyl)-5-amino-4-imidazolecarboxylate + L-Aspartate <=> ADP + Orthophosphate + 1-(5'-Phosphoribosyl)-5-amino-4-(N-succinocarboxamide)-imidazole (R04591, EC 6.3.2.6). Catalysed by phosphoribosylaminoimidazole-succinocarboxamide synthase: AN935_03310.
1-(5'-Phosphoribosyl)-5-amino-4-(N-succinocarboxamide)-imidazole <=> 1-(5'-Phosphoribosyl)-5-amino-4-imidazolecarboxamide. 1-(5'-Phosphoribosyl)-5-amino-4-(N-succinocarboxamide)-imidazole <=> Fumarate + 1-(5'-Phosphoribosyl)-5-amino-4-imidazolecarboxamide (R04559, EC 4.3.2.2). Catalysed by adenylosuccinate lyase: AN935_03305.
1-(5'-Phosphoribosyl)-5-amino-4-imidazolecarboxamide <=> 1-(5'-Phosphoribosyl)-5-formamido-4-imidazolecarboxamide. 10-Formyltetrahydrofolate + 1-(5'-Phosphoribosyl)-5-amino-4-imidazolecarboxamide <=> Tetrahydrofolate + 1-(5'-Phosphoribosyl)-5-formamido-4-imidazolecarboxamide (R04560, EC 2.1.2.3). Catalysed by phosphoribosylaminoimidazolecarboxamide formyltransferase / IMP cyclohydrolase: purH.
5'-Phosphoribosylglycinamide <=> 5'-Phosphoribosyl-N-formylglycinamide. Formate + ATP + 5'-Phosphoribosylglycinamide <=> ADP + Orthophosphate + 5'-Phosphoribosyl-N-formylglycinamide (R06974, EC 6.3.1.21). Catalysed by phosphoribosylglycinamide formyltransferase 2: purT (AN935_01140).
N6-Acetyl-LL-2,6-diaminoheptanedioate <=> N-Acetyl-L-2-amino-6-oxopimelate. N6-Acetyl-LL-2,6-diaminoheptanedioate + 2-Oxoglutarate <=> N-Acetyl-L-2-amino-6-oxopimelate + L-Glutamate (R04467, EC 2.6.1.-). Catalysed by aminotransferase: AN935_07315.
2-Octaprenyl-6-methoxy-1,4-benzoquinone <=> 2-Octaprenyl-3-methyl-6-methoxy-1,4-benzoquinone. 2-Octaprenyl-6-methoxy-1,4-benzoquinone + S-Adenosyl-L-methionine <=> 2-Octaprenyl-3-methyl-6-methoxy-1,4-benzoquinone + S-Adenosyl-L-homocysteine (R04990). Catalysed by demethylmenaquinone methyltransferase / 2-methoxy-6-polyprenyl-1,4-benzoquinol methylase: AN935_11080.
meso-2,3-Butanediol <=> (S)-Acetoin. meso-2,3-Butanediol + NAD+ <=> (S)-Acetoin + NADH + H+ (R10504, EC 1.1.1.-). Catalysed by (R,R)-butanediol dehydrogenase / meso-butanediol dehydrogenase / diacetyl reductase: AN935_00820, AN935_03185.
Links Sinigrin and Sinigrin-6-phosphate. Sinigrin + Protein N(pi)-phospho-L-histidine <=> Sinigrin-6-phosphate + Protein histidine (R13791, EC 2.7.1.-). Catalysed by beta-glucoside PTS system EIICBA component: AN935_19800, AN935_19935, AN935_20420.
UDP-glucose <=> D-Glucose 1-phosphate. UTP + D-Glucose 1-phosphate <=> Diphosphate + UDP-glucose (R00289, EC 2.7.7.9). Catalysed by UTP--glucose-1-phosphate uridylyltransferase: AN935_09485, AN935_17960.
D-Fructose <=> D-Fructose 6-phosphate. ATP + D-Fructose <=> ADP + D-Fructose 6-phosphate (R00760, EC 2.7.1.4). Catalysed by fructokinase: AN935_03040, AN935_03170.
Sucrose <=> D-Fructose. Sucrose + H2O <=> D-Fructose + D-Glucose (R00801, EC 3.2.1.20, 3.2.1.26). Catalysed by alpha-glucosidase: AN935_15690; beta-fructofuranosidase: AN935_19240.
(S)-3-Methyl-2-oxopentanoic acid + Enzyme N6-(lipoyl)lysine <=> [Dihydrolipoyllysine-residue (2-methylpropanoyl)transferase] S-(2-methylbutanoyl)dihydrolipoyllysine + CO2 (R04225, EC 1.2.4.4). Catalysed by 2-oxoisovalerate dehydrogenase E1 component subunit alpha: AN935_11875; 2-oxoisovalerate dehydrogenase E1 component subunit beta: AN935_11870.
Prephytoene diphosphate <=> all-trans-Phytoene + Diphosphate (R07270, EC 2.5.1.32). Catalysed by 15-cis-phytoene synthase: AN935_05605.
Enzyme N6-(dihydrolipoyl)lysine + NAD+ <=> Enzyme N6-(lipoyl)lysine + NADH + H+ (R07618, EC 1.8.1.4). Catalysed by dihydrolipoyl dehydrogenase: acoL, AN935_07625, AN935_11880.
Sinigrin-6-phosphate + H2O <=> Allyl isothiocyanate + Sulfate + D-Glucose 6-phosphate (R13792, EC 3.2.1.86). Catalysed by 6-phospho-beta-glucosidase: AN935_01770, AN935_03030, AN935_19795, AN935_19930, AN935_20415.

## Other genes on the map
AN935_03985: nitric oxide synthase [K00491; EC 1.14.14.47]
AN935_08295: phosphate acyltransferase [K03621; EC 2.3.1.274]
AN935_18045: beta-N-acetylglucosaminidase [K23989; EC 3.2.1.96]

## Modules complete in this genome
Valine/isoleucine biosynthesis, pyruvate => valine / 2-oxobutanoate => isoleucine (M00019)
Cysteine biosynthesis, serine => cysteine (M00021)
Shikimate pathway, phosphoenolpyruvate + erythrose-4P => chorismate (M00022)
Riboflavin biosynthesis, plants and bacteria, GTP => riboflavin/FMN/FAD (M00125)
C10-C20 isoprenoid biosynthesis, bacteria (M00364)
Histidine biosynthesis, PRPP => histidine (M00026)
Menaquinone biosynthesis, chorismate (+ polyprenyl-PP) => menaquinol (M00116)
Pantothenate biosynthesis, valine/L-aspartate => pantothenate (M00119)
Threonine biosynthesis, aspartate => homoserine => threonine (M00018)
C5 isoprenoid biosynthesis, non-mevalonate pathway (M00096)
Leucine biosynthesis, 2-oxoisovalerate => 2-oxoisocaproate (M00432)
Siroheme biosynthesis, glutamyl-tRNA => siroheme (M00846)
dTDP-L-Rha biosynthesis, Glc-1P => dTDP-L-Rha (M00793)
Bacilysin biosynthesis, prephenate => bacilysin (M00787)

## Related pathways
Glycolysis / Gluconeogenesis; Citrate cycle (TCA cycle); Pentose phosphate pathway; Ascorbate and aldarate metabolism; Mycolic acid biosynthesis; Ubiquinone and other terpenoid-quinone biosynthesis; Arginine biosynthesis; Purine metabolism; Alanine, aspartate and glutamate metabolism; Glycine, serine and threonine metabolism; Monobactam biosynthesis; Cysteine and methionine metabolism; Valine, leucine and isoleucine degradation; Valine, leucine and isoleucine biosynthesis; Lysine biosynthesis; Penicillin and cephalosporin biosynthesis; Carbapenem biosynthesis; Histidine metabolism; Tryptophan metabolism; Phenylalanine, tyrosine and tryptophan biosynthesis; Novobiocin biosynthesis; Cyanoamino acid metabolism; Starch and sucrose metabolism; Streptomycin biosynthesis; Polyketide sugar unit biosynthesis; Acarbose and validamycin biosynthesis; Glycerophospholipid metabolism; alpha-Linolenic acid metabolism; Glyoxylate and dicarboxylate metabolism; Butanoate metabolism; Riboflavin metabolism; Pantothenate and CoA biosynthesis; Porphyrin metabolism; Terpenoid backbone biosynthesis; Carotenoid biosynthesis; Biosynthesis of various antibiotics; Biosynthesis of various plant secondary metabolites; Biosynthesis of siderophore group nonribosomal peptides
